One subsystem of Model Exported from COBRA Toolbox (emilpaulitz/PCM), a genome-scale metabolic model of an organism or community that the file does not name: 3 reactions and 4 genes.

1. APS reductase, EC 1.8.4.9
   2 Glutathione + Adenosine 5-phosphosulfate → Adenosine 5-monophosphate + 2 H+, proton + Sulfite + Glutathione disulfide  (chloroplast)
   Genes: LOC104441413
   KEGG R05717

2. ATP sulfurylase, EC 2.7.7.4
   Adenosine 5-triphosphate + Sulfate + H+, proton → Diphosphate, Pyrophosphate + Adenosine 5-phosphosulfate  (chloroplast)
   Genes: LOC104448826 or lcl_NC_052617.1_prot_XP_010061038.2_1511
   KEGG R00529

3. SO3 reductase, EC 1.8.7.1
   7 H+, proton + Sulfite + 6 Reduced ferredoxin → 3 H2O, water + 6 Oxidized ferredoxin + Hydrosulfide  (chloroplast)
   Genes: lcl_NC_052613.1_prot_XP_039163165.1_4416
   KEGG R00859

Genes: LOC104441413, LOC104448826, lcl_NC_052617.1_prot_XP_010061038.2_1511, lcl_NC_052613.1_prot_XP_039163165.1_4416

Subsystem: MetaCyc:assimilatory sulfate reduction II